One subsystem of AGORA2 Lactobacillus reuteri 100 23, a genome-scale metabolic model of Lactobacillus reuteri 100 23, version 2.01: 4 reactions and 12 genes.
Reactions are grouped by the subsystem they have in other AGORA2 strains.

1. Retinol Dehydrogenase (All-Trans), EC 1.1.1.1, 1.1.1.105
   NAD+ + All-trans-Retinol <=> H+ + NADH + All-trans-Retinal  (cytoplasm)
   Genes: LREU23DRAFT_RS09215 or WP_003664889.1 or WP_003665087.1 or WP_003664648.1 or LREU23DRAFT_RS04030 or LREU23DRAFT_RS03420 or LREU23DRAFT_RS03640

2. Retinol Isomerase (11-Cis), EC 5.2.1.7
   All-trans-Retinol <=> 11-cis-retinol  (cytoplasm)
   Genes: WP_003665466.1 or WP_003666441.1 or WP_003665606.1

3. Long-Chain-Alcohol O-Fatty-Acyltransferase, EC 2.3.1.75, 2.3.1.76, 2.3.1.135
   Palmitoyl-CoA (n-C16:0CoA) + 11-cis-retinol <=> 11-Cis-Retinyl-Palmitate + CoA  (cytoplasm)
   Genes: WP_003666452.1 or LREU23DRAFT_RS09645

4. Acyl-CoA:retinol O-acyltransferase
   Acyl coenzyme A + All-trans-Retinol <=> Retinyl Ester + CoA + H+  (cytoplasm)
   Genes: LREU23DRAFT_RS09645 or WP_003666452.1

Subsystem: Vitamin A metabolism